One subsystem of 1871012.0 (lanl/friendlyNets), a genome-scale metabolic model of Mobilibacterium timonense: 14 reactions and 23 genes.
The model file names no subsystems; reactions are grouped by the subsystem or pathway that their identifiers have in BiGG, VMH, KEGG or MetaCyc, so a group may be only a fragment of its pathway.

1. ATP:oxaloacetate carboxy-lyase (transphosphorylating;phosphoenolpyruvate-forming), EC 4.1.1.49
   Oxaloacetate + ATP => CO2 + Phosphoenolpyruvate + ADP  (cytosol)
   Genes: MBM6991023.1 or MBM6990001.1

2. 2-phospho-D-glycerate hydro-lyase (phosphoenolpyruvate-forming), EC 4.2.1.11
   2-Phospho-D-glycerate <=> H2O + Phosphoenolpyruvate  (cytosol)
   Genes: MBM6990874.1

3. D-Glyceraldehyde-3-phosphate:NAD+ oxidoreductase(phosphorylating), EC 1.2.1.12, 1.2.1.59
   Glyceraldehyde3-phosphate + NAD + Phosphate <=> 1,3-Bisphospho-D-glycerate + NADH + H+  (cytosol)
   Genes: MBM6991199.1 or MBM6990533.1

4. ATP:3-phospho-D-glycerate 1-phosphotransferase, EC 2.7.2.3
   ATP + 3-Phosphoglycerate <=> ADP + 1,3-Bisphospho-D-glycerate  (cytosol)
   Genes: MBM6991198.1

5. beta-D-Glucose 6-phosphate ketol-isomerase, EC 5.3.1.9
   beta-D-Glucose 6-phosphate <=> D-fructose-6-phosphate  (cytosol)
   Genes: MBM6990517.1

6. (S)-Lactate:NAD+ oxidoreductase, EC 1.1.1.27
   NAD + L-Lactate <=> NADH + Pyruvate + H+  (cytosol)
   Genes: MBM6990343.1 or MBM6990409.1

7. pyruvate:thiamin diphosphate acetaldehydetransferase (decarboxylating), EC 1.2.4.1, 2.2.1.6, 4.1.1.1
   Pyruvate + TPP + H+ => 2-Hydroxyethyl-ThPP + CO2  (cytosol)
   Genes: MBM6991129.1 and MBM6991130.1

8. D-glyceraldehyde-3-phosphate aldose-ketose-isomerase, EC 5.3.1.1
   Glyceraldehyde3-phosphate <=> Glycerone-phosphate  (cytosol)
   Genes: MBM6991197.1

9. 2-Phospho-D-glycerate 2,3-phosphomutase, EC 5.4.2.1, 5.4.2.11, 5.4.2.12
   2-Phospho-D-glycerate <=> 3-Phosphoglycerate  (cytosol)
   Genes: MBM6991363.1

10. Ethanol:NAD+ oxidoreductase, EC 1.1.1.1, 1.1.1.71
   Ethanol + NAD <=> NADH + H+ + Acetaldehyde  (cytosol)
   Genes: MBM6991593.1 or MBM6991108.1 or MBM6991592.1

11. Acetaldehyde:NAD+ oxidoreductase, EC 1.2.1.3, 1.2.1.5
   H2O + NAD + Acetaldehyde => NADH + Acetate + 2 H+  (cytosol)
   Genes: MBM6990463.1 or MBM6990220.1

12. Acetate:CoA ligase (ADP-forming), EC 6.2.1.13
   Acetate + ATP + CoA => ADP + Phosphate + Acetyl-CoA  (cytosol)
   Genes: MBM6991295.1 or MBM6990534.1 or MBM6990222.1

13. Acetaldehyde:NADP+ oxidoreductase, EC 1.2.1.3, 1.2.1.4, 1.2.1.5
   H2O + NADP + Acetaldehyde <=> NADPH + Acetate + 2 H+  (cytosol)
   Genes: MBM6991072.1

14. alpha-D-Glucose 1-phosphate 1,6-phosphomutase, EC 5.4.2.2, 5.4.2.5
   Glucose-1-phosphate <=> D-glucose-6-phosphate  (cytosol)
   Genes: MBM6990515.1

Genes: MBM6991023.1, MBM6990001.1, MBM6991295.1, MBM6990534.1, MBM6990222.1, MBM6991199.1, MBM6990533.1, MBM6990463.1, MBM6990220.1, MBM6990517.1, MBM6990343.1, MBM6990409.1, MBM6991197.1, MBM6991198.1, MBM6991363.1, MBM6991593.1, MBM6991108.1, MBM6991592.1, MBM6991129.1, MBM6991130.1, MBM6990874.1, MBM6990515.1, MBM6991072.1

Subsystem: Glycolysis / Gluconeogenesis